Lactobacillus reuteri strain 105d (Tjmoutinho/Lactobacillus): Valine, leucine and isoleucine degradation
Organism: Limosilactobacillus reuteri
6 reactions and 3 genes.
The model file names no subsystems; reactions are grouped by the subsystem or pathway that their identifiers have in BiGG, VMH, KEGG or MetaCyc, so a group may be only a fragment of its pathway.

- NAD + 2-methyl-3-hydroxy-butyryl-CoA ⇌ NADH + H+ + 2-Methylacetoacetyl-CoA in the cytosol. (2S,3S)-3-hydroxy-2-methylbutanoyl-CoA:NAD+ oxidoreductase (EC 1.1.1.178, 1.1.1.35), encoded by 1598_._343_._peg_._1055 or 1598_._343_._peg_._1055.
- Acetyl-CoA + Propionyl-CoA ⇌ CoA + 2-Methylacetoacetyl-CoA in the cytosol. acetyl-CoA:propanoyl-CoA 2-C-acetyltransferase (EC 2.3.1.16, 2.3.1.9), encoded by 1598_._343_._peg_._1150.
- L-Leucine ⇌ L-beta-Leucine in the cytosol. (2S)-alpha-Leucine 2,3-aminomutase (EC 5.4.3.7), encoded by 1598_._343_._peg_._2161.
- HMG-CoA → H2O + 3-Methylglutaconyl-CoA in the cytosol. (S)-3-Hydroxy-3-methylglutaryl-CoA hydro-lyase (trans-3-methylglutaconyl-CoA-forming) (EC 4.2.1.18), no gene assigned.
- ADP + Phosphate + H+ + 3-Methylglutaconyl-CoA → ATP + H2CO3 + Dimethylacryloyl-CoA in the cytosol. 3-Methylcrotonoyl-CoA:carbon-dioxide ligase (ADP-forming) (EC 6.4.1.4), no gene assigned.
- 2-methyl-3-hydroxy-butyryl-CoA → H2O + Tiglyl-CoA in the cytosol. (2S,3S)-3-Hydroxy-2-methylbutanoyl-CoA hydro-liase (EC 4.2.1.17), no gene assigned.

Genes: 1598_._343_._peg_._1055, 1598_._343_._peg_._2161, 1598_._343_._peg_._1150